# Metabolic pathways - Yersinia ruckeri YRB (part 8 of 8)
KEGG pathway yru01100
Organism: Yersinia ruckeri YRB (Prokaryotes > Bacteria > Enterobacteria > Yersinia)
The steps and any description are KEGG's general ones. This genome's genes are matched to them by orthology.

Further reactions:
  4-Hydroxy-2-oxoglutarate <=> Glyoxylate. 4-Hydroxy-2-oxoglutarate <=> Pyruvate + Glyoxylate (R00470, EC 4.1.3.42). Catalysed by 2-dehydro-3-deoxyphosphogluconate aldolase / (4S)-4-hydroxy-2-oxoglutarate aldolase: eda.
  L-Asparagine <=> L-Aspartate. ATP + L-Aspartate + Ammonia <=> AMP + Diphosphate + L-Asparagine (R00483, EC 6.3.1.1). Catalysed by aspartate--ammonia ligase: asnA (BD65_1977).
  L-Asparagine <=> L-Aspartate. L-Asparagine + H2O <=> L-Aspartate + Ammonia (R00485, EC 3.5.1.1). Catalysed by L-asparaginase: ansA (BD65_231), ansB (BD65_3240).
  L-Asparagine <=> L-Aspartate. ATP + L-Aspartate + L-Glutamine + H2O <=> AMP + Diphosphate + L-Asparagine + L-Glutamate (R00578, EC 6.3.5.4). Catalysed by asparagine synthase (glutamine-hydrolysing): asnB (BD65_2992).
  ITP <=> IDP. ITP + H2O <=> IDP + Orthophosphate (R00719, EC 3.6.1.73). Catalysed by inosine/xanthosine triphosphatase: BD65_2487.
  ITP <=> IMP. ITP + H2O <=> IMP + Diphosphate (R00720, EC 3.6.1.66). Catalysed by XTP/dITP diphosphohydrolase: rdgB; nucleoside triphosphate diphosphatase: BD65_2618.
  ITP <=> IDP. ATP + IDP <=> ADP + ITP (R00722, EC 2.7.4.6). Catalysed by nucleoside-diphosphate kinase: ndk.
  Ethanol <=> Acetaldehyde. Ethanol + NAD+ <=> Acetaldehyde + NADH + H+ (R00754, EC 1.1.1.1). Catalysed by S-(hydroxymethyl)glutathione dehydrogenase / alcohol dehydrogenase: BD65_3136; acetaldehyde dehydrogenase / alcohol dehydrogenase: BD65_250.
  D-Ribose <=> D-Ribose 5-phosphate. ATP + D-Ribose <=> ADP + D-Ribose 5-phosphate (R01051, EC 2.7.1.15). Catalysed by ribokinase: rbsK (BD65_1968).
  ADP-ribose <=> D-Ribose 5-phosphate. ADP-ribose + H2O <=> AMP + D-Ribose 5-phosphate (R01054, EC 3.6.1.13, 3.6.1.-). Catalysed by ADP-ribose diphosphatase: nudF (BD65_1385); ADP compounds hydrolase: nudE (BD65_2150).
  Butanal <=> Butanoyl-CoA. Butanal + CoA + NAD+ <=> Butanoyl-CoA + NADH + H+ (R01172, EC 1.2.1.10). Catalysed by acetaldehyde dehydrogenase / alcohol dehydrogenase: BD65_250.
  Acyl-[acyl-carrier protein] <=> trans-2,3-Dehydroacyl-[acyl-carrier protein]. Acyl-[acyl-carrier protein] + NADP+ <=> trans-2,3-Dehydroacyl-[acyl-carrier protein] + NADPH + H+ (R01404, EC 1.3.1.10). Catalysed by enoyl-[acyl-carrier protein] reductase I: fabI.
  5-Methylcytosine <=> Thymine. 5-Methylcytosine + H2O <=> Thymine + Ammonia (R01411, EC 3.5.4.1). Catalysed by cytosine/creatinine deaminase: codA.
  Cob(I)alamin <=> Cobamide coenzyme. ATP + Cob(I)alamin <=> Triphosphate + Cobamide coenzyme (R01492, EC 2.5.1.17). Catalysed by cob(I)alamin adenosyltransferase: cobO.
  Deoxycytidine <=> dCMP. dCMP + H2O <=> Deoxycytidine + Orthophosphate (R01664, EC 3.1.3.5, 3.1.3.89, 3.1.3.-). Catalysed by 5'-nucleotidase: BD65_2993; 5'/3'-nucleotidase: surE; 5'-deoxynucleotidase: BD65_850; pyrimidine 5'-nucleotidase: BD65_356; 5'-nucleotidase / UDP-sugar diphosphatase: BD65_2878.
  Pyridoxal <=> Pyridoxamine. Pyridoxamine + H2O + Oxygen <=> Pyridoxal + Ammonia + Hydrogen peroxide (R01710, EC 1.4.3.5). Catalysed by pyridoxamine 5'-phosphate oxidase: pdxH.
  Pyridoxal <=> Pyridoxine. Pyridoxine + Oxygen <=> Pyridoxal + Hydrogen peroxide (R01711, EC 1.4.3.5). Catalysed by pyridoxamine 5'-phosphate oxidase: pdxH.
  (R)-S-Lactoylglutathione <=> (R)-Lactate. (R)-S-Lactoylglutathione + H2O <=> Glutathione + (R)-Lactate (R01736, EC 3.1.2.6). Catalysed by hydroxyacylglutathione hydrolase: gloB (BD65_2749), BD65_3262.
  O-Acetyl-L-homoserine <=> L-Homoserine. Acetyl-CoA + L-Homoserine <=> CoA + O-Acetyl-L-homoserine (R01776, EC 2.3.1.31). Catalysed by homoserine O-succinyltransferase/O-acetyltransferase: metA.
  O-Acetyl-L-homoserine <=> L-Homocysteine. O-Acetyl-L-homoserine + Thiosulfate + Thioredoxin + H+ <=> L-Homocysteine + Sulfite + Thioredoxin disulfide + Acetate (R02026). Catalysed by cystathionine gamma-synthase: metB.
  Mannitol <=> D-Mannitol 1-phosphate. D-Mannitol 1-phosphate + H2O <=> Mannitol + Orthophosphate (R02167, EC 3.1.3.22). Catalysed by mannitol-1-/sugar-/sorbitol-6-/2-deoxyglucose-6-phosphatase: yniC (BD65_512).
  D-Mannitol 1-phosphate <=> D-Fructose 6-phosphate. D-Mannitol 1-phosphate + NAD+ <=> D-Fructose 6-phosphate + NADH + H+ (R00758, EC 1.1.1.17). Catalysed by mannitol-1-phosphate 5-dehydrogenase: BD65_2043.
  (S)-Lactaldehyde <=> Methylglyoxal. (S)-Lactaldehyde + NAD+ <=> Methylglyoxal + NADH + H+ (R10715, EC 1.1.1.6). Catalysed by glycerol dehydrogenase: dhaD.
  Arachidonate <=> Phosphatidylcholine. Phosphatidylcholine + H2O <=> 1-Acyl-sn-glycero-3-phosphocholine + Arachidonate (R01317, EC 3.1.1.4). Catalysed by phospholipase A1/A2: pldA.
  Nicotinamide-beta-riboside <=> Nicotinamide. Nicotinamide-beta-riboside + Orthophosphate <=> Nicotinamide + alpha-D-Ribose 1-phosphate (R02294, EC 2.4.2.1). Catalysed by purine-nucleoside phosphorylase: deoD.
  Nicotinamide-beta-riboside <=> Nicotinamide D-ribonucleotide. Nicotinamide D-ribonucleotide + H2O <=> Nicotinamide-beta-riboside + Orthophosphate (R02323, EC 3.1.3.5). Catalysed by 5'-nucleotidase: BD65_2993; 5'/3'-nucleotidase: surE; 5'-nucleotidase / UDP-sugar diphosphatase: BD65_2878.
  Nicotinamide D-ribonucleotide <=> NAD+. NAD+ + H2O <=> AMP + Nicotinamide D-ribonucleotide (R00103, EC 3.6.1.22, 3.6.1.9). Catalysed by NAD+ diphosphatase: BD65_1640; nucleoside triphosphate diphosphatase: BD65_2618.
  Nicotinamide D-ribonucleotide <=> NAD+. ATP + Nicotinamide D-ribonucleotide <=> Diphosphate + NAD+ (R00137, EC 2.7.7.1, 2.7.7.18). Catalysed by nicotinate-nucleotide adenylyltransferase: nadD; HTH-type transcriptional regulator, transcriptional repressor of NAD biosynthesis genes: nadR.
  Nicotinamide D-ribonucleotide <=> Nicotinate D-ribonucleotide. Nicotinamide D-ribonucleotide + H2O <=> Nicotinate D-ribonucleotide + Ammonia (R02322, EC 3.5.1.42). Catalysed by nicotinamide-nucleotide amidase: ygaD (BD65_2708).
  Nicotinamide-beta-riboside <=> Nicotinamide D-ribonucleotide. ATP + Nicotinamide-beta-riboside <=> ADP + Nicotinamide D-ribonucleotide (R02324, EC 2.7.1.22). Catalysed by HTH-type transcriptional regulator, transcriptional repressor of NAD biosynthesis genes: nadR.
  Deoxycytidine <=> Deoxyuridine. Deoxycytidine + H2O <=> Deoxyuridine + Ammonia (R02485, EC 3.5.4.5). Catalysed by cytidine deaminase: cdd.
  Deoxyuridine <=> dUMP. ATP + Deoxyuridine <=> ADP + dUMP (R02099, EC 2.7.1.21). Catalysed by thymidine kinase: BD65_249.
  Deoxyuridine <=> dUMP. dUMP + H2O <=> Deoxyuridine + Orthophosphate (R02102, EC 3.1.3.5, 3.1.3.89, 3.1.3.-). Catalysed by 5'-nucleotidase: BD65_2993; 5'/3'-nucleotidase: surE; 5'-deoxynucleotidase: BD65_850; pyrimidine 5'-nucleotidase: BD65_356; 5'-nucleotidase / UDP-sugar diphosphatase: BD65_2878.
  Deoxyuridine <=> Uracil. Deoxyuridine + Orthophosphate <=> Uracil + 2-Deoxy-D-ribose 1-phosphate (R02484, EC 2.4.2.3, 2.4.2.4, 2.4.2.1). Catalysed by uridine phosphorylase: udp; thymidine phosphorylase: deoA; purine-nucleoside phosphorylase: deoD.
  (R)-Lactaldehyde <=> Methylglyoxal. (R)-Lactaldehyde + NAD+ <=> Methylglyoxal + NADH + H+ (R02527, EC 1.1.1.79). Catalysed by glyoxylate/hydroxypyruvate reductase: BD65_159.
  (R)-S-Lactoylglutathione <=> Methylglyoxal. (R)-S-Lactoylglutathione <=> Glutathione + Methylglyoxal (R02530, EC 4.4.1.5). Catalysed by lactoylglutathione lyase: gloA (BD65_436).
  Mannitol <=> D-Mannitol 1-phosphate. Protein N(pi)-phospho-L-histidine + Mannitol <=> Protein histidine + D-Mannitol 1-phosphate (R02704, EC 2.7.1.197). Catalysed by mannitol PTS system EIICBA or EIICB component: mtlA (BD65_2042).
  beta-D-Fructose 6-phosphate <=> alpha-D-Glucose 6-phosphate. alpha-D-Glucose 6-phosphate <=> beta-D-Fructose 6-phosphate (R02740, EC 5.3.1.9). Catalysed by glucose-6-phosphate isomerase: pgi.
  2-Deoxy-D-ribose 1-phosphate <=> 2-Deoxy-D-ribose 5-phosphate (R02749, EC 5.4.2.7). Catalysed by phosphopentomutase: deoB.
  2-Deoxy-D-ribose 5-phosphate <=> D-Glyceraldehyde 3-phosphate. 2-Deoxy-D-ribose 5-phosphate <=> D-Glyceraldehyde 3-phosphate + Acetaldehyde (R01066, EC 4.1.2.4). Catalysed by deoxyribose-phosphate aldolase: deoC (BD65_2475), deoC (BD65_3190).
  2-Deoxy-D-ribose 5-phosphate <=> Deoxyribose. 2-Deoxy-D-ribose 5-phosphate + ADP <=> Deoxyribose + ATP (R02750, EC 2.7.1.15). Catalysed by ribokinase: rbsK.
  3-Oxoacyl-[acyl-carrier protein] <=> (3R)-3-Hydroxyacyl-[acyl-carrier protein]. (3R)-3-Hydroxyacyl-[acyl-carrier protein] + NADP+ <=> 3-Oxoacyl-[acyl-carrier protein] + NADPH + H+ (R02767, EC 1.1.1.100). Catalysed by 3-oxoacyl-[acyl-carrier protein] reductase: fabG.
  (3R)-3-Hydroxyacyl-[acyl-carrier protein] <=> trans-2,3-Dehydroacyl-[acyl-carrier protein]. (3R)-3-Hydroxyacyl-[acyl-carrier protein] <=> trans-2,3-Dehydroacyl-[acyl-carrier protein] + H2O (R10208, EC 4.2.1.59). Catalysed by 3-hydroxyacyl-[acyl-carrier protein] dehydratase / trans-2-decenoyl-[acyl-carrier protein] isomerase: fabA; 3-hydroxyacyl-[acyl-carrier-protein] dehydratase: fabZ.
  UDP-N-acetylmuramoyl-L-alanine <=> UDP-N-acetylmuramoyl-L-alanyl-D-glutamate. ATP + UDP-N-acetylmuramoyl-L-alanine + D-Glutamate <=> ADP + Orthophosphate + UDP-N-acetylmuramoyl-L-alanyl-D-glutamate (R02783, EC 6.3.2.9). Catalysed by UDP-N-acetylmuramoylalanine--D-glutamate ligase: murD (BD65_2554).
  UDP-N-acetylmuramoyl-L-alanyl-gamma-D-glutamyl-L-lysine <=> UDPMurNAc(oyl-L-Ala-D-gamma-Glu-L-Lys-D-Ala-D-Ala). ATP + UDP-N-acetylmuramoyl-L-alanyl-gamma-D-glutamyl-L-lysine + D-Alanyl-D-alanine <=> ADP + Orthophosphate + UDPMurNAc(oyl-L-Ala-D-gamma-Glu-L-Lys-D-Ala-D-Ala) (R04573, EC 6.3.2.10). Catalysed by UDP-N-acetylmuramoyl-tripeptide--D-alanyl-D-alanine ligase: murF.
  UDPMurNAc(oyl-L-Ala-D-gamma-Glu-L-Lys-D-Ala-D-Ala) <=> MurAc(oyl-L-Ala-D-gamma-Glu-L-Lys-D-Ala-D-Ala)-diphospho-undecaprenol. UDPMurNAc(oyl-L-Ala-D-gamma-Glu-L-Lys-D-Ala-D-Ala) + di-trans,poly-cis-Undecaprenyl phosphate <=> UMP + MurAc(oyl-L-Ala-D-gamma-Glu-L-Lys-D-Ala-D-Ala)-diphospho-undecaprenol (R05629, EC 2.7.8.13). Catalysed by phospho-N-acetylmuramoyl-pentapeptide-transferase: mraY.
  MurAc(oyl-L-Ala-D-gamma-Glu-L-Lys-D-Ala-D-Ala)-diphospho-undecaprenol <=> Undecaprenyl-diphospho-N-acetylmuramoyl-(N-acetylglucosamine)-L-alanyl-gamma-D-glutamyl-L-lysyl-D-alanyl-D-alanine. MurAc(oyl-L-Ala-D-gamma-Glu-L-Lys-D-Ala-D-Ala)-diphospho-undecaprenol + UDP-N-acetyl-alpha-D-glucosamine <=> Undecaprenyl-diphospho-N-acetylmuramoyl-(N-acetylglucosamine)-L-alanyl-gamma-D-glutamyl-L-lysyl-D-alanyl-D-alanine + UDP (R05662, EC 2.4.1.227). Catalysed by UDP-N-acetylglucosamine--N-acetylmuramyl-(pentapeptide) pyrophosphoryl-undecaprenol N-acetylglucosamine transferase: murG.
  XTP <=> Xanthosine 5'-phosphate. XTP + H2O <=> Xanthosine 5'-phosphate + Diphosphate (R02720, EC 3.6.1.66). Catalysed by XTP/dITP diphosphohydrolase: rdgB.
  Pantetheine <=> Pantetheine 4'-phosphate. ATP + Pantetheine <=> ADP + Pantetheine 4'-phosphate (R02971, EC 2.7.1.33). Catalysed by type I pantothenate kinase: coaA.
  UDP-N-acetylmuramoyl-L-alanine <=> UDP-N-acetylmuramate. ATP + UDP-N-acetylmuramate + L-Alanine <=> ADP + Orthophosphate + UDP-N-acetylmuramoyl-L-alanine (R03193, EC 6.3.2.8). Catalysed by UDP-N-acetylmuramate--alanine ligase: murC (BD65_2557).
  O-Acetyl-L-homoserine <=> L-Cystathionine. O-Acetyl-L-homoserine + L-Cysteine <=> L-Cystathionine + Acetate (R03217, EC 2.5.1.48). Catalysed by cystathionine gamma-synthase: metB.
  2',3'-Cyclic AMP <=> 3'-AMP. 2',3'-Cyclic AMP + H2O <=> 3'-AMP (R03537, EC 3.1.4.16). Catalysed by 2',3'-cyclic-nucleotide 2'-phosphodiesterase / 3'-nucleotidase: cpdB (BD65_2319), BD65_3035.
  3'-AMP <=> Adenosine. 3'-AMP + H2O <=> Adenosine + Orthophosphate (R01562, EC 3.1.3.6). Catalysed by 2',3'-cyclic-nucleotide 2'-phosphodiesterase / 3'-nucleotidase: cpdB, BD65_3035; 5'/3'-nucleotidase: surE.
  2',3'-Cyclic UMP <=> 3'-UMP. 2',3'-Cyclic UMP + H2O <=> 3'-UMP (R03538, EC 3.1.4.16). Catalysed by 2',3'-cyclic-nucleotide 2'-phosphodiesterase / 3'-nucleotidase: cpdB, BD65_3035.
  3'-UMP <=> Uridine. 3'-UMP + H2O <=> Uridine + Orthophosphate (R01877, EC 3.1.3.6). Catalysed by 2',3'-cyclic-nucleotide 2'-phosphodiesterase / 3'-nucleotidase: cpdB, BD65_3035; 5'/3'-nucleotidase: surE.
  Carbamate <=> Carbamoyl phosphate. ATP + Carbamate <=> ADP + Carbamoyl phosphate (R01395, EC 6.3.5.5). Catalysed by carbamoyl-phosphate synthase large subunit: carB; carbamoyl-phosphate synthase small subunit: carA.
  L-Selenocysteine <=> L-Alanine + Hydrogen selenide. L-Selenocysteine + Reduced acceptor <=> Hydrogen selenide + L-Alanine + Acceptor (R03599, EC 4.4.1.16). Catalysed by cysteine desulfurase / selenocysteine lyase: sufS (BD65_455).
  Hydrogen selenide <=> Selenophosphoric acid. ATP + Hydrogen selenide + H2O <=> AMP + Selenophosphoric acid + Orthophosphate (R03595, EC 2.7.9.3). Catalysed by selenide, water dikinase: selD (BD65_234).
  Selenophosphoric acid <=> L-Selenocysteinyl-tRNA(Sec). L-Seryl-tRNA(Sec) + Selenophosphoric acid <=> L-Selenocysteinyl-tRNA(Sec) + Orthophosphate (R08219, EC 2.9.1.1). Catalysed by L-seryl-tRNA(Ser) seleniumtransferase: selA (BD65_2055).
  Linoleate <=> Phosphatidylcholine. Phosphatidylcholine + H2O <=> 1-Acyl-sn-glycero-3-phosphocholine + Linoleate (R07064, EC 3.1.1.4). Catalysed by phospholipase A1/A2: pldA.
  Glutaminyl-tRNA <=> L-Glutamine. ATP + L-Glutamine + tRNA(Gln) <=> AMP + Diphosphate + Glutaminyl-tRNA (R03652, EC 6.1.1.18). Catalysed by glutaminyl-tRNA synthetase: glnS (BD65_2998).
  2',3'-Cyclic CMP <=> 3'-CMP. 2',3'-Cyclic CMP + H2O <=> 3'-CMP (R03929, EC 3.1.4.16). Catalysed by 2',3'-cyclic-nucleotide 2'-phosphodiesterase / 3'-nucleotidase: cpdB, BD65_3035.
  3'-CMP <=> Cytidine. 3'-CMP + H2O <=> Cytidine + Orthophosphate (R02370, EC 3.1.3.6). Catalysed by 2',3'-cyclic-nucleotide 2'-phosphodiesterase / 3'-nucleotidase: cpdB, BD65_3035; 5'/3'-nucleotidase: surE.
  3-Hydroxyisovaleryl-CoA <=> 3-Methylcrotonyl-CoA. 3-Hydroxyisovaleryl-CoA <=> 3-Methylcrotonyl-CoA + H2O (R04137, EC 4.2.1.17). Catalysed by 3-hydroxyacyl-CoA dehydrogenase / enoyl-CoA hydratase / 3-hydroxybutyryl-CoA epimerase: fadJ; 3-hydroxyacyl-CoA dehydrogenase / enoyl-CoA hydratase / 3-hydroxybutyryl-CoA epimerase / enoyl-CoA isomerase: fadB.
  Globoside <=> alpha-D-Galactosyl-(1->4)-beta-D-galactosyl-(1->4)-beta-D-glucosyl-(1<->1)-ceramide. alpha-D-Galactosyl-(1->4)-beta-D-galactosyl-(1->4)-beta-D-glucosyl-(1<->1)-ceramide + N-Acetyl-D-galactosamine <=> Globoside + H2O (R04184, EC 3.2.1.52). Catalysed by hexosaminidase: chb.
  (2S,3S)-3-Hydroxy-2-methylbutanoyl-CoA <=> 2-Methylacetoacetyl-CoA. (2S,3S)-3-Hydroxy-2-methylbutanoyl-CoA + NAD+ <=> 2-Methylacetoacetyl-CoA + NADH + H+ (R04203, EC 1.1.1.35). Catalysed by 3-hydroxyacyl-CoA dehydrogenase / enoyl-CoA hydratase / 3-hydroxybutyryl-CoA epimerase: fadJ; 3-hydroxyacyl-CoA dehydrogenase / enoyl-CoA hydratase / 3-hydroxybutyryl-CoA epimerase / enoyl-CoA isomerase: fadB.
  (2S,3S)-3-Hydroxy-2-methylbutanoyl-CoA <=> 2-Methylbut-2-enoyl-CoA. (2S,3S)-3-Hydroxy-2-methylbutanoyl-CoA <=> 2-Methylbut-2-enoyl-CoA + H2O (R04204, EC 4.2.1.17). Catalysed by 3-hydroxyacyl-CoA dehydrogenase / enoyl-CoA hydratase / 3-hydroxybutyryl-CoA epimerase: fadJ; 3-hydroxyacyl-CoA dehydrogenase / enoyl-CoA hydratase / 3-hydroxybutyryl-CoA epimerase / enoyl-CoA isomerase: fadB.
  N-Acetyl-D-galactosaminyl-(N-acetylneuraminyl)-D-galactosyl-D-glucosylceramide <=> GM3. N-Acetyl-D-galactosaminyl-(N-acetylneuraminyl)-D-galactosyl-D-glucosylceramide + H2O <=> GM3 + N-Acetyl-D-galactosamine (R04586, EC 3.2.1.52). Catalysed by hexosaminidase: chb.
  5-Hydroxykynurenamine <=> 5-Hydroxykynurenine. 5-Hydroxykynurenamine + CO2 <=> 5-Hydroxykynurenine (R04909, EC 4.1.1.28). Catalysed by aromatic-L-amino-acid/L-tryptophan decarboxylase: BD65_352.
  Se-Methyl-L-selenocysteine <=> Methaneselenol. Se-Methyl-L-selenocysteine + H2O <=> Pyruvate + Ammonia + Methaneselenol (R09366, EC 4.4.1.1). Catalysed by cystathionine gamma-lyase: BD65_3184.
  L-Selenocysteine <=> L-Selenocystathionine. O-Phosphorylhomoserine + L-Selenocysteine <=> L-Selenocystathionine + Orthophosphate (R04944, EC 2.5.1.48). Catalysed by cystathionine gamma-synthase: metB.
  L-Selenocystathionine <=> Selenohomocysteine. L-Selenocystathionine + H2O <=> Selenohomocysteine + Ammonia + Pyruvate (R04941, EC 4.4.1.13). Catalysed by cysteine-S-conjugate beta-lyase: metC.
  Selenohomocysteine <=> L-Selenomethionine. Selenohomocysteine + 5-Methyltetrahydropteroyltri-L-glutamate <=> L-Selenomethionine + Tetrahydropteroyltri-L-glutamate (R09365, EC 2.1.1.13, 2.1.1.14). Catalysed by 5-methyltetrahydrofolate--homocysteine methyltransferase: metH; 5-methyltetrahydropteroyltriglutamate--homocysteine methyltransferase: metE.
  L-Selenomethionine <=> Methaneselenol. L-Selenomethionine + H2O <=> Methaneselenol + Ammonia + 2-Oxobutanoate (R04770, EC 4.4.1.1). Catalysed by cystathionine gamma-lyase: BD65_3184.
  L-Selenomethionine <=> Selenomethionyl-tRNA(Met). ATP + L-Selenomethionine + tRNA(Met) <=> AMP + Diphosphate + Selenomethionyl-tRNA(Met) (R04773, EC 6.1.1.10). Catalysed by methionyl-tRNA synthetase: metG (BD65_3157).
  L-Selenocysteine <=> L-Selenocystathionine. O-Succinyl-L-homoserine + L-Selenocysteine <=> L-Selenocystathionine + Succinate (R04946, EC 2.5.1.48). Catalysed by cystathionine gamma-synthase: metB.
  GA2 <=> Lactosylceramide. GA2 + H2O <=> Lactosylceramide + N-Acetyl-D-galactosamine (R03492, EC 3.2.1.52). Catalysed by hexosaminidase: chb.
  2',3'-Cyclic GMP <=> Guanosine 3'-phosphate. 2',3'-Cyclic GMP + H2O <=> Guanosine 3'-phosphate (R05135, EC 3.1.4.16). Catalysed by 2',3'-cyclic-nucleotide 2'-phosphodiesterase / 3'-nucleotidase: cpdB, BD65_3035.
  Guanosine 3'-phosphate <=> Guanosine. Guanosine 3'-phosphate + H2O <=> Guanosine + Orthophosphate (R02148, EC 3.1.3.6). Catalysed by 2',3'-cyclic-nucleotide 2'-phosphodiesterase / 3'-nucleotidase: cpdB, BD65_3035; 5'/3'-nucleotidase: surE.
  trans-3-Chloroallyl aldehyde <=> trans-3-Chloro-2-propene-1-ol. trans-3-Chloro-2-propene-1-ol + NAD+ <=> trans-3-Chloroallyl aldehyde + NADH + H+ (R05233, EC 1.1.1.1). Catalysed by S-(hydroxymethyl)glutathione dehydrogenase / alcohol dehydrogenase: BD65_3136; acetaldehyde dehydrogenase / alcohol dehydrogenase: BD65_250.
  cis-3-Chloroallyl aldehyde <=> cis-3-Chloro-2-propene-1-ol. cis-3-Chloro-2-propene-1-ol + NAD+ <=> cis-3-Chloroallyl aldehyde + NADH + H+ (R05234, EC 1.1.1.1). Catalysed by S-(hydroxymethyl)glutathione dehydrogenase / alcohol dehydrogenase: BD65_3136; acetaldehyde dehydrogenase / alcohol dehydrogenase: BD65_250.
  cis-2-Chloro-4-carboxymethylenebut-2-en-1,4-olide <=> 2-Chloromaleylacetate. cis-2-Chloro-4-carboxymethylenebut-2-en-1,4-olide + H2O <=> 2-Chloromaleylacetate (R05511, EC 3.1.1.45). Catalysed by carboxymethylenebutenolidase: BD65_1695.
  Reduced riboflavin <=> Riboflavin. Reduced riboflavin + NADP+ <=> Riboflavin + NADPH + H+ (R05707, EC 1.5.1.41). Catalysed by NAD(P)H-flavin reductase: fre.
  L-Allothreonine <=> Glycine. L-Allothreonine <=> Glycine + Acetaldehyde (R06171, EC 4.1.2.48). Catalysed by threonine aldolase: ltaE.
  1-(1-Alkenyl)-sn-glycero-3-phosphoethanolamine <=> O-1-Alk-1-enyl-2-acyl-sn-glycero-3-phosphoethanolamine. O-1-Alk-1-enyl-2-acyl-sn-glycero-3-phosphoethanolamine + H2O <=> 1-(1-Alkenyl)-sn-glycero-3-phosphoethanolamine + Carboxylate (R07379, EC 3.1.1.4). Catalysed by phospholipase A1/A2: pldA.
  (R)-Lipoate <=> Lipoyl-AMP. ATP + (R)-Lipoate <=> Diphosphate + Lipoyl-AMP (R07770, EC 6.3.1.20). Catalysed by lipoate---protein ligase: lplA.
  4-Fluoromuconolactone <=> 2-Maleylacetate. 4-Fluoromuconolactone + H2O <=> 2-Maleylacetate + Hydrofluoric acid (R08121, EC 3.1.1.45). Catalysed by carboxymethylenebutenolidase: BD65_1695.
  N-Acetyl-D-galactosamine <=> N-Acetyl-D-galactosamine 6-phosphate. N-Acetyl-D-galactosamine + Protein N(pi)-phospho-L-histidine <=> N-Acetyl-D-galactosamine 6-phosphate + Protein histidine (R08366, EC 2.7.1.-). Catalysed by N-acetylgalactosamine PTS system EIIA component: BD65_2441; N-acetylgalactosamine PTS system EIIB component: BD65_2438; N-acetylgalactosamine PTS system EIIC component: BD65_2439; N-acetylgalactosamine PTS system EIID component: BD65_2440.
  N-Acetyl-D-galactosamine 6-phosphate <=> D-Galactosamine 6-phosphate. N-Acetyl-D-galactosamine 6-phosphate + H2O <=> D-Galactosamine 6-phosphate + Acetate (R05168, EC 3.5.1.-). Catalysed by N-acetylgalactosamine-6-phosphate deacetylase: nagA (BD65_2442).
  D-Galactosamine <=> D-Galactosamine 6-phosphate. D-Galactosamine + Protein N(pi)-phospho-L-histidine <=> D-Galactosamine 6-phosphate + Protein histidine (R08367, EC 2.7.1.-). Catalysed by N-acetylgalactosamine PTS system EIIA component: BD65_2441.
  Reduced riboflavin <=> Riboflavin. Reduced riboflavin + NAD+ <=> Riboflavin + NADH + H+ (R09750, EC 1.5.1.41). Catalysed by NAD(P)H-flavin reductase: fre.
  Propane-1,2-diol <=> Hydroxyacetone. Propane-1,2-diol + NAD+ <=> Hydroxyacetone + NADH + H+ (R10717, EC 1.1.1.6). Catalysed by glycerol dehydrogenase: dhaD.
  L-Allothreonine <=> L-2-Amino-3-oxobutanoic acid. L-Allothreonine + NADP+ <=> L-2-Amino-3-oxobutanoic acid + NADPH + H+ (R10851, EC 1.1.1.381). Catalysed by 3-hydroxy acid dehydrogenase / malonic semialdehyde reductase: BD65_339.
  (S)-2-Aminobutanoate <=> 2-Oxobutanoate. (S)-2-Aminobutanoate + 2-Oxoglutarate <=> 2-Oxobutanoate + L-Glutamate (R10991, EC 2.6.1.42). Catalysed by branched-chain amino acid aminotransferase: ilvE.
  (S)-2-Aminobutanoate <=> gamma-L-Glutamyl-L-2-aminobutyrate. ATP + L-Glutamate + (S)-2-Aminobutanoate <=> ADP + Orthophosphate + gamma-L-Glutamyl-L-2-aminobutyrate (R10993, EC 6.3.2.2). Catalysed by glutamate---cysteine ligase: gshA.
  gamma-L-Glutamyl-L-2-aminobutyrate <=> Ophthalmate. ATP + gamma-L-Glutamyl-L-2-aminobutyrate + Glycine <=> ADP + Orthophosphate + Ophthalmate (R10994, EC 6.3.2.3). Catalysed by glutathione synthase: gshB.
  (R)-Lipoate <=> Enzyme N6-(lipoyl)lysine. ATP + (R)-Lipoate + [Lipoyl-carrier protein]-L-lysine <=> Protein N6-(lipoyl)lysine + AMP + Diphosphate (R11143, EC 6.3.1.20). Catalysed by lipoate---protein ligase: lplA.
  H. pylori KDO2-lipid IVA <=> Stearoyl-KDO2-lipid IVA. Octadecanoyl-[acyl-carrier protein] + H. pylori KDO2-lipid IVA <=> Stearoyl-KDO2-lipid IVA + Acyl-carrier protein (R12193, EC 2.3.1.-). Catalysed by Kdo2-lipid IVA lauroyltransferase/acyltransferase: lpxL.
  Acyl-[acyl-carrier protein] <=> Acyl phosphate. Acyl-[acyl-carrier protein] + Orthophosphate <=> Acyl phosphate + Acyl-carrier protein (R12240, EC 2.3.1.274). Catalysed by phosphate acyltransferase: plsX (BD65_54).
  (R)-Lipoate <=> Lipoylprotein. ATP + (R)-Lipoate + Glycine cleavage system H <=> Lipoylprotein + AMP + Diphosphate (R12433, EC 6.3.1.20). Catalysed by lipoate---protein ligase: lplA.
  Dihydrolipoate <=> Dihydrolipoyl-AMP. ATP + Dihydrolipoate <=> Dihydrolipoyl-AMP + Diphosphate (R12434). Catalysed by lipoate---protein ligase: lplA.
  Acyl-[acyl-carrier protein] + Malonyl-[acyl-carrier protein] <=> 3-Oxoacyl-[acyl-carrier protein] + CO2 + Acyl-carrier protein (R02768, EC 2.3.1.179, 2.3.1.41). Catalysed by 3-oxoacyl-[acyl-carrier-protein] synthase I: fabB; 3-oxoacyl-[acyl-carrier-protein] synthase II: fabF.

Other genes on the map:
  BD65_3038: cyd operon protein YbgT [K00424; EC 7.1.1.7]
  atpB (BD65_1983): ATP synthase F0, A subunit [K02108]
  atpF (BD65_1985): ATP synthase F0, B subunit [K02109]
  atpE (BD65_1984): ATP synthase F0, C subunit [K02110]
  atpA (BD65_1987): ATP synthase F1, alpha subunit [K02111; EC 7.1.2.2, 7.2.2.1]
  atpD (BD65_1989): ATP synthase F1, beta subunit [K02112; EC 7.1.2.2, 7.2.2.1]
  atpH (BD65_1986): ATP synthase F1, delta subunit [K02113]
  atpC (BD65_1990): ATP synthase F1, epsilon subunit [K02114]
  atpG (BD65_1988): ATP synthase F1, gamma subunit [K02115]
  cyoC (BD65_2824): cytochrome o ubiquinol oxidase, subunit III [K02299]
  cyoD (BD65_2823): cytochrome o ubiquinol oxidase subunit IV [K02300]
  nagB (BD65_2996): glucosamine-6-phosphate deaminase [K02564; EC 3.5.99.6]
  waaC (BD65_1915): lipopolysaccharide heptosyltransferase I [K02841; EC 2.4.99.23]
  waaF (BD65_1914): lipopolysaccharide heptosyltransferase II [K02843; EC 2.4.99.24]
  rfaQ (BD65_2452): putative lipopolysaccharide heptosyltransferase III [K02849; EC 2.4.99.25]
  BD65_773: cytochrome c554 and c-prime family protein [K03532]
  ftsI (BD65_2550): peptidoglycan synthase ftsI [K03587; EC 3.4.16.4]
  ftsI (BD65_579): peptidoglycan synthase ftsI [K03587; EC 3.4.16.4]
  mtgA (BD65_1485): monofunctional biosynthetic peptidoglycan transglycosylase [K03814; EC 2.4.99.28]
  ndh (BD65_72): NADH dehydrogenase [K03885; EC 1.6.5.9]
  mrcB (BD65_2606): penicillin-binding protein 1B [K05365; EC 2.4.99.28, 3.4.16.4]
  BD65_2151: penicillin-binding, 1A family protein [K05366; EC 2.4.99.28, 3.4.16.4]
  pbpC (BD65_1038): penicillin-binding protein 1C [K05367; EC 2.4.99.28]
  mrdA (BD65_2966): penicillin-binding protein 2 [K05515; EC 3.4.16.4]
  dacA (BD65_2963): D-alanyl-D-alanine carboxypeptidase dacA [K07258; EC 3.4.16.4]
  BD65_3186: D-alanyl-D-alanine carboxypeptidase family protein [K07258; EC 3.4.16.4]
  dacB (BD65_2343): D-alanyl-D-alanine carboxypeptidase/D-alanyl-D-alanine-endopeptidase [K07259; EC 3.4.16.4, 3.4.21.-]
  BD65_2367: hypothetical protein [K24843]

Modules complete in this genome:
  Valine/isoleucine biosynthesis, pyruvate => valine / 2-oxobutanoate => isoleucine (M00019)
  Serine biosynthesis, glycerate-3P => serine (M00020)
  Cysteine biosynthesis, serine => cysteine (M00021)
  Shikimate pathway, phosphoenolpyruvate + erythrose-4P => chorismate (M00022)
  Tryptophan biosynthesis, chorismate => tryptophan (M00023)
  Phenylalanine biosynthesis, chorismate => phenylpyruvate => phenylalanine (M00024)
  Tyrosine biosynthesis, chorismate => HPP => tyrosine (M00025)
  Riboflavin biosynthesis, plants and bacteria, GTP => riboflavin/FMN/FAD (M00125)
  Tetrahydrofolate biosynthesis, GTP => THF (M00126)
  Fumarate reductase, prokaryotes (M00150)
  Histidine biosynthesis, PRPP => histidine (M00026)
  Ornithine biosynthesis, glutamate => ornithine (M00028)
  Thiamine biosynthesis, prokaryotes, AIR (+ DXP/tyrosine) => TMP/TPP (M00127)
  De novo purine biosynthesis, PRPP + glutamine => IMP (M00048)
  Adenine ribonucleotide biosynthesis, IMP => ADP,ATP (M00049)
  Guanine ribonucleotide biosynthesis, IMP => GDP,GTP (M00050)
  De novo pyrimidine biosynthesis, glutamine (+ PRPP) => UMP (M00051)
  Pyrimidine ribonucleotide biosynthesis, UMP => UDP/UTP,CDP/CTP (M00052)
  Deoxyribonucleotide biosynthesis, ADP/GDP/CDP/UDP => dATP/dGTP/dCTP/dUTP (M00053)
  beta-Oxidation, acyl-CoA synthesis (M00086)
  KDO2-lipid A biosynthesis, Raetz pathway, LpxL-LpxM type (M00060)
  Glucuronate degradation, glucuronate => pyruvate + glyceraldehyde-3P (M00061)
  CMP-KDO biosynthesis, ribulose-5P => CMP-KDO (M00063)
  ADP-LDmanHep biosynthesis, sedoheptulose-7P => ADP-LDmanHep (M00064)
  C1-unit interconversion, prokaryotes (M00140)
  Cytochrome bd ubiquinol oxidase (M00153)
  Cysteine biosynthesis, homocysteine + serine => cysteine (M00338)
  Histidine degradation, histidine => N-formiminoglutamate => glutamate (M00045)
  NADH:quinone oxidoreductase, prokaryotes (M00144)
  Succinate dehydrogenase, prokaryotes (M00149)
  Citrate cycle, first carbon oxidation, oxaloacetate => 2-oxoglutarate (M00010)
  Citrate cycle, second carbon oxidation, 2-oxoglutarate => oxaloacetate (M00011)
  Glyoxylate cycle (M00012)
  Glycolysis, core module involving three-carbon compounds (M00002)
  Gluconeogenesis, oxaloacetate => fructose-6P (M00003)
  Pentose phosphate pathway (Pentose phosphate cycle) (M00004)
  PRPP biosynthesis, ribose-5P => PRPP (M00005)
  Pentose phosphate pathway, oxidative phase, glucose-6P => ribulose-5P (M00006)
  Glycolysis (Embden-Meyerhof pathway), glucose => pyruvate (M00001)
  NAD biosynthesis, aspartate => quinolinate => NAD (M00115)
  Menaquinone biosynthesis, chorismate (+ polyprenyl-PP) => menaquinol (M00116)
  Ubiquinone biosynthesis, prokaryotes, chorismate (+ polyprenyl-PP) => ubiquinol (M00117)
  Glutathione biosynthesis, glutamate => glutathione (M00118)
  Pantothenate biosynthesis, valine/L-aspartate => pantothenate (M00119)
  Pentose phosphate pathway, non-oxidative phase, fructose-6P => ribose-5P (M00007)
  Citrate cycle (TCA cycle, Krebs cycle) (M00009)
  Proline biosynthesis, glutamate => proline (M00015)
  Lysine biosynthesis, succinyl-DAP pathway, aspartate => lysine (M00016)
  Methionine biosynthesis, aspartate => homoserine => methionine (M00017)
  Threonine biosynthesis, aspartate => homoserine => threonine (M00018)
  Coenzyme A biosynthesis, pantothenate => CoA (M00120)
  Heme biosynthesis, plants and bacteria, glutamate => heme (M00121)
  Biotin biosynthesis, pimeloyl-ACP/CoA => biotin (M00123)
  Pyridoxal phosphate biosynthesis, erythrose-4P => pyridoxal-P (M00124)
  Assimilatory sulfate reduction, sulfate => H2S (M00176)
  UDP-Glc biosynthesis, Glc => UDP-Glc (M00549)
  Glycine cleavage system (M00621)
  Galactose degradation, Leloir pathway, galactose => alpha-D-glucose-1P (M00632)
  Und-P-alpha-L-Ara4N biosynthesis, UDP-Glc => UDP-L-Ara4FN => Und-P-alpha-L-Ara4N (M00761)
  Cytochrome o ubiquinol oxidase (M00417)
  UDP-Gal biosynthesis, Gal => UDP-Gal (M00554)
  Dissimilatory nitrate reduction, nitrate => ammonia (M00530)
  Isoleucine biosynthesis, threonine => 2-oxobutanoate => isoleucine (M00570)
  Pimeloyl-ACP biosynthesis, BioC-BioH pathway, malonyl-ACP => pimeloyl-ACP (M00572)
  Galacturonate degradation, bacteria, galacturonate => pyruvate + glyceraldehyde-3P (M00631)
  F-type ATPase, prokaryotes and chloroplasts (M00157)
  Phosphate acetyltransferase-acetate kinase pathway, acetyl-CoA => acetate (M00579)
  Leucine biosynthesis, 2-oxoisovalerate => 2-oxoisocaproate (M00432)
  Fatty acid biosynthesis, initiation (M00082)
  Fatty acid biosynthesis, elongation (M00083)
  CAM (Crassulacean acid metabolism), dark (M00168)
  Pyruvate oxidation, pyruvate => acetyl-CoA (M00307)
  beta-Oxidation (M00087)
  Phosphatidylethanolamine (PE) biosynthesis, PA => PS => PE (M00093)
  Arginine biosynthesis, ornithine => arginine (M00844)
  Siroheme biosynthesis, glutamyl-tRNA => siroheme (M00846)
  Glycogen degradation, glycogen => glucose-6P (M00855)
  Glycogen biosynthesis, glucose-1P => glycogen/starch (M00854)
  Arginine succinyltransferase pathway, arginine => glutamate (M00879)
  Lipoic acid biosynthesis, plants and bacteria, octanoyl-ACP => dihydrolipoyl-E2/H (M00881)
  Molybdenum cofactor biosynthesis, GTP => molybdenum cofactor (M00880)
  Pyrimidine deoxyribonucleotide biosynthesis, UDP => dTTP (M00938)
  Proline degradation, proline => glutamate (M00970)
  UDP-GlcNAc biosynthesis, prokaryotes, Fru-6P => UDP-GlcNAc (M00909)
  Ubiquinone biosynthesis, O2-independent, prokaryotes, chorismate (+ polyprenyl-PP) => ubiquinol (M00989)
  UDP-MurNAc biosynthesis, Fru-6P => UDP-MurNAc (M00995)
  PreQ1 biosynthesis, GTP => 7-Aminomethyl-7-deazaguanine (M00988)
  UDP-ManNAcA biosynthesis, UDP-GlcNAc => UDP-ManNAcA (M01014)
  dTDP-D-Fuc4NAc biosynthesis, Glc-1P => dTDP-D-Fuc4NAc (M01025)

Related pathways:
  Glycolysis / Gluconeogenesis; Citrate cycle (TCA cycle); Pentose phosphate pathway; Pentose and glucuronate interconversions; Fructose and mannose metabolism; Galactose metabolism; Ascorbate and aldarate metabolism; Fatty acid biosynthesis; Fatty acid degradation; Ubiquinone and other terpenoid-quinone biosynthesis; Oxidative phosphorylation; Arginine biosynthesis; Purine metabolism; Pyrimidine metabolism; Alanine, aspartate and glutamate metabolism; Glycine, serine and threonine metabolism; Monobactam biosynthesis; Cysteine and methionine metabolism; Valine, leucine and isoleucine degradation; Valine, leucine and isoleucine biosynthesis; Lysine biosynthesis; Lysine degradation; Arginine and proline metabolism; Carbapenem biosynthesis; Histidine metabolism; Tyrosine metabolism; Phenylalanine metabolism; Chlorocyclohexane and chlorobenzene degradation; Benzoate degradation; Fluorobenzoate degradation; Tryptophan metabolism; Phenylalanine, tyrosine and tryptophan biosynthesis; Novobiocin biosynthesis; beta-Alanine metabolism; Taurine and hypotaurine metabolism; Phosphonate and phosphinate metabolism; Selenocompound metabolism; Cyanoamino acid metabolism; D-Amino acid metabolism; Glutathione metabolism; Starch and sucrose metabolism; Other glycan degradation; Amino sugar and nucleotide sugar metabolism; Streptomycin biosynthesis; Polyketide sugar unit biosynthesis; Acarbose and validamycin biosynthesis; Lipopolysaccharide biosynthesis; O-Antigen nucleotide sugar biosynthesis; O-Antigen repeat unit biosynthesis; Exopolysaccharide biosynthesis; Peptidoglycan biosynthesis; Teichoic acid biosynthesis; Glycerolipid metabolism; Inositol phosphate metabolism; Glycerophospholipid metabolism; Ether lipid metabolism; alpha-Linolenic acid metabolism; Sphingolipid metabolism; Pyruvate metabolism; Toluene degradation; Chloroalkane and chloroalkene degradation; Naphthalene degradation; Aminobenzoate degradation; Glyoxylate and dicarboxylate metabolism; Nitrotoluene degradation; Propanoate metabolism; Butanoate metabolism; C5-Branched dibasic acid metabolism; One carbon pool by folate; Methane metabolism; Carbon fixation by Calvin cycle; Other carbon fixation pathways; Thiamine metabolism; Riboflavin metabolism; Vitamin B6 metabolism; Nicotinate and nicotinamide metabolism; Pantothenate and CoA biosynthesis; Biotin metabolism; Lipoic acid metabolism; Folate biosynthesis; Porphyrin metabolism; Terpenoid backbone biosynthesis; Pinene, camphor and geraniol degradation; Nitrogen metabolism; Sulfur metabolism; Caprolactam degradation; Biosynthesis of various plant secondary metabolites; Biosynthesis of unsaturated fatty acids; Biosynthesis of siderophore group nonribosomal peptides
